Path2Models BMID000000141654: Lysine biosynthesis
Organism: Bacteroides helcogenes (strain ATCC 35417 / DSM 20613 / JCM 6297 / P 36-108)
15 reactions and 22 genes.
The model assigns no subsystems; reactions are grouped by the KEGG pathway of their KEGG reaction, so a group may be only a fragment of its pathway. Arrows are two-way because the pipeline did not curate directions.

reaction | equation | compartment | EC | gene rule | PMID
MNXR861_i: ATP:L-aspartate 4-phosphotransferase | ATP + L-aspartate(1-) <=> 4-phosphonato-L-aspartic acid(2-) + ADP | intracellular | 2.7.2.4 | Bache_1164 or Bache_1878 or MetaCyc_GHID_1927_MONOMER | -
MNXR832_i: L-Aspartate-4-semialdehyde:NADP+ oxidoreductase (phosphorylating) | H(+) + 4-phosphonato-L-aspartic acid(2-) + NADPH <=> L-aspartate 4-semialdehyde + NADP(+) + phosphate | intracellular | 1.2.1.11 | Bache_0385 or MetaCyc_GHID_402_MONOMER | -
MNXR3044_i: L-Homoserine:NAD+ oxidoreductase | H(+) + NADH(2-) + L-aspartate 4-semialdehyde <=> L-homoserine zwitterion + NAD(+) | intracellular | 1.1.1.3 | Bache_1164 | -
MNXR3045_i: L-homoserine:NADP+ oxidoreductase | H(+) + L-aspartate 4-semialdehyde + NADPH <=> L-homoserine zwitterion + NADP(+) | intracellular | 1.1.1.3 | Bache_1164 or MetaCyc_GHID_1200_MONOMER | -
MNXR1556_i: 2,3,4,5-Tetrahydrodipicolinate:NADP+ oxidoreductase | H(+) + NADPH + (S)-2,3-dihydrodipicolinate <=> (S)-2,3,4,5-tetrahydrodipicolinate(2-) + NADP(+) | intracellular | 1.3.1.26 | Bache_0586 | -
MNXR7282_i: meso-2,6-diaminoheptanedioate:NADP+ oxidoreductase (deaminating) | H2O + NADP(+) + meso-2,6-diaminopimelic acid dizwitterion <=> H(+) + NH4(+) + (S)-2-amino-6-oxopimelate + NADPH | intracellular | 1.4.1.16 | Bache_3222 or MetaCyc_GHID_3303_MONOMER | -
MNXR15641_i: R04336 | H(+) + H2O + (S)-2,3,4,5-tetrahydrodipicolinate(2-) <=> (S)-2-amino-6-oxopimelate | intracellular | 3.5.99.- | - | -
MNXR33992_i: LL-2,6-diaminoheptanedioate:2-oxoglutarate aminotransferase | H(+) + H2O + (S)-2,3,4,5-tetrahydrodipicolinate(2-) + L-glutamate <=> 2-oxoglutarate + (2S,6S)-2,6-diaminopimelic acid dizwitterion | intracellular | 2.6.1.83 | Bache_2074 or MetaCyc_GHID_2129_MONOMER | -
MNXR1432_i: LL-2,6-Diaminoheptanedioate 2-epimerase | (2S,6S)-2,6-diaminopimelic acid dizwitterion <=> meso-2,6-diaminopimelic acid dizwitterion | intracellular | 5.1.1.7 | Bache_2075 or MetaCyc_GHID_2130_MONOMER | -
MNXR1430_i: meso-2,6-diaminoheptanedioate carboxy-lyase (L-lysine-forming) | H(+) + meso-2,6-diaminopimelic acid dizwitterion <=> CO(2) + L-lysinium(1+) | intracellular | 4.1.1.20 | Bache_1879 or MetaCyc_GHID_1928_MONOMER | -
MNXR5186_i: UDP-N-acetylmuramoyl-L-alanyl-D-glutamate:(L)-meso-2,6-diaminoheptanedioate gamma-ligase (ADP-forming) | H(+) + UDP-N-acetylmuramoyl-L-alanyl-D-gamma-glutamyl-meso-2,6-diaminoheptanedioate(4-) + ADP + phosphate <=> ATP + meso-2,6-diaminopimelic acid dizwitterion + UDP-N-acetylmuramoyl-L-alanyl-D-glutamate(4-) | intracellular | 6.3.2.13 | Bache_0479 or MetaCyc_GHID_497_MONOMER | -
MNXR15595_i: 2,3,4,5-Tetrahydrodipicolinate:NAD+ oxidoreductase | H(+) + NADH(2-) + (S)-2,3-dihydrodipicolinate <=> (S)-2,3,4,5-tetrahydrodipicolinate(2-) + NAD(+) | intracellular | 1.3.1.26 | Bache_0586 | -
MNXR61396_i: L-aspartate-4-semialdehyde hydro-lyase [adding pyruvate and cyclizing; (2S,4S)-4-hydroxy-2,3,4,5-tetrahydrodipicolinate-forming] | pyruvate + L-aspartate 4-semialdehyde <=> H(+) + H2O + (4S)-4-hydroxy-2,3,4,5-tetrahydro-(2S)-dipicolinate | intracellular | 4.3.3.-, 4.3.3.7 | Bache_2296 or MetaCyc_GHID_2355_MONOMER | -
MNXR5251_i: UDP-N-acetylmuramoyl-L-alanyl-D-glutamyl-meso-2,6-diaminoheptanedioate:D-alanyl-D-alanine ligase(ADP-forming) | H(+) + UDP-N-acetylmuramoyl-L-alanyl-D-glutamyl-6-carboxy-L-lysyl-D-alanyl-D-alanine + ADP + phosphate <=> UDP-N-acetylmuramoyl-L-alanyl-D-gamma-glutamyl-meso-2,6-diaminoheptanedioate(4-) + ATP + D-alanyl-D-alanine | intracellular | 6.3.2.10, 6.3.2.15 | Bache_0369 or MetaCyc_GHID_386_MONOMER | -
MNXR3441_i: 2-Hydroxybutane-1,2,4-tricarboxylate hydro-lyase | H2O + but-1-ene-1,2,4-tricarboxylate <=> (2R)-homocitrate | intracellular | 4.2.1.114, 4.2.1.36, 4.2.1.79 | Bache_3315 | -